EMBL GEMs Mycobacterium avium subsp avium Env 77: Pyruvate metabolism
Organism: Mycobacterium avium subsp avium Env 77
12 reactions and 14 genes.
The model file names no subsystems; reactions are grouped by the subsystem or pathway that their identifiers have in BiGG, VMH, KEGG or MetaCyc, so a group may be only a fragment of its pathway.

reaction | equation | compartment | EC | gene rule | PMID
Acetate kinase | Acetate + ATP <-> Acetyl phosphate + ADP | cytosol | 2.7.2.15 | WP_019735841.1 | -
Phosphotransacetylase | Acetyl-CoA + Phosphate <-> Acetyl phosphate + CoA | cytosol | 2.3.1.8 | WP_019735840.1 | -
Acetyl-CoA synthetase | Acetate + ATP + CoA -> Acetyl-CoA + AMP + Diphosphate | cytosol | 6.2.1.1 | WP_019734726.1 | -
Acetaldehyde dehydrogenase (acetylating) | Acetaldehyde + CoA + NAD+ <-> Acetyl-CoA + H+ + NADH | cytosol | 1.2.1.10 | WP_019738805.1 | -
(S)-Malate:(acceptor) oxidoreductase | FAD + L-Malate -> FADH2 + Oxaloacetate | cytosol | 1.1.5.4 | WP_019738342.1 | -
D-Lactaldehyde NAD+ oxidoreductase (glutathione-formylating) | Reduced glutathione + D-Lactaldehyde + NAD+ <-> H+ + (R)-S-Lactoylglutathione + NADH | cytosol | - | WP_019737987.1 or WP_019738514.1 | -
D-lactate dehydrogenase | D-Lactate + NAD+ <-> H+ + NADH + Pyruvate | cytosol | 1.1.1.28 | - | -
Pyruvate flavodoxin oxidoreductase | CoA + H+ + Pyruvate + Flavodoxin (oxidized) - obsolete -> Acetyl-CoA + CO2 + Flavodoxin (reduced) - obsolete | cytosol | 1.2.7.-, 1.2.7.1 | WP_019737232.1 and WP_029248750.1 | -
Pyruvate decarboxylase | H+ + Pyruvate -> Acetaldehyde + CO2 | cytosol | 4.1.1.1 | WP_019736993.1 | -
Alcohol dehydrogenase  reverse rxn  acetaldehyde   ethanol | Acetaldehyde + H+ + NADH -> Ethanol + NAD+ | cytosol | 1.1.1.71 | WP_019734800.1 or WP_019736429.1 | -
Alcohol dehydrogenase (ethanol) | Ethanol + NAD+ <-> Acetaldehyde + H+ + NADH | cytosol | 1.1.1.71 | WP_019734800.1 or WP_019736429.1 or WP_019737987.1 or WP_029248756.1 | -
L LACD | L-Lactate + 2 Ferricytochrome c -> Pyruvate + 2 Ferrocytochrome c C42H53FeN8O6S2 | cytosol | - | WP_019735251.1 | -